Cardiolipin Biosynthesis CL(i-14:0/19:0/i-24:0/i-24:0) (SMP0328267)

Organism: Mus musculus
Category: Metabolite Pathway / Metabolic

Summary:
Cardiolipin (CL) is an important component of the inner mitochondrial membrane where it constitutes about 20% of the total lipid composition. It is essential for the optimal function of numerous enzymes that are involved in mitochondrial energy metabolism (Wikipedia). Cardiolipin biosynthesis occurs mainly in the mitochondria, but there also exists an alternative synthesis route for CDP-diacylglycerol that takes place in the endoplasmic reticulum. This second route may supplement this pathway. All membrane-localized enzymes are coloured dark green in the image. First, dihydroxyacetone phosphate (or glycerone phosphate) from glycolysis is used by the cytosolic enzyme glycerol-3-phosphate dehydrogenase [NAD(+)] to synthesize sn-glycerol 3-phosphate. Second, the mitochondrial outer membrane enzyme glycerol-3-phosphate acyltransferase esterifies an acyl-group to the sn-1 position of sn-glycerol 3-phosphate to form 1-acyl-sn-glycerol 3-phosphate (lysophosphatidic acid or LPA). Third, the enzyme 1-acyl-sn-glycerol-3-phosphate acyltransferase converts LPA into phosphatidic acid (PA or 1,2-diacyl-sn-glycerol 3-phosphate) by esterifying an acyl-group to the sn-2 position of the glycerol backbone. PA is then transferred to the inner mitochondrial membrane to continue cardiolipin synthesis. Fourth, magnesium-dependent phosphatidate cytidylyltransferase catalyzes the conversion of PA into CDP-diacylglycerol. Fifth, CDP-diacylglycerol--glycerol-3-phosphate 3-phosphatidyltransferase synthesizes phosphatidylglycerophosphate (PGP). Sixth, phosphatidylglycerophosphatase and protein-tyrosine phosphatase dephosphorylates PGP to form phosphatidylglycerol (PG). Last, cardiolipin synthase catalyzes the synthesis of cardiolipin by transferring a phosphatidyl group from a second CDP-diacylglycerol to PG. It requires a divalent metal cation cofactor.

References:
PMID 3027100, PMID 3755721, PMID 3015943, PMID 1721057, PMID 16682971, PMID 16141072